AGORA2 Escherichia coli O45 H2 str 03 EN 705, a genome-scale metabolic model of Escherichia coli O45 H2 str 03 EN 705: subsystems with one or two reactions

1. 3-Hydroxypropionyl-CoA hydro-lyase
   3-hydroxypropanoyl-CoA(4-) <=> H2O + acryloyl-CoA(4-)  (cytosol)
   Genes: KEU_RS0106345 or KEU_RS0103690
Subsystem: Carbon fixation pathways in prokaryotes

1. 3-oxoadipyl-CoA thiolase, EC 2.3.1.174
   CoA + 3-Oxoadipyl-CoA => Acetyl-CoA + Succinyl-CoA  (cytosol)
Subsystem: Benzoate degradation

1. 4-Nitrophenyl phosphate phosphohydrolase, EC 3.1.3.1, 3.1.3.2, 3.1.3.41
   4-nitrophenyl phosphate(2-) + H2O => H+ + phosphate + 4-Hydroxynitrobenzene, p-Nitrophenol  (cytosol)
   Genes: KEU_RS0114150
2. Acylamide aminohydrolase, EC 3.5.1.4
   Benzamide + H2O => benzoate + Ammonium  (cytosol)
   Genes: KEU_RS0107860
Subsystem: Aminobenzoate degradation

1. Aminobutyraldehyde Dehydrogenase, EC 1.2.1.-, 1.2.1.19, 1.2.1.3
   4-Aminobutanal + H2O + NAD+ => 4-Aminobutanoate + 2 H+ + NADH  (cytosol)
   Genes: KEU_RS0108995
2. Aspartate 1-Decarboxylase, EC 4.1.1.11, 4.1.1.15
   L-aspartate + H+ => beta-alanine + CO2  (cytosol)
   Genes: 1078033.4.113.peg
Subsystem: Beta-alanine metabolism

1. Benzamide diffusion extracellular to periplasm
   Benzamide [extracellular space] <=> Benzamide [periplasm]
Subsystem: Transport, extracellular

1. isochorismatase, EC 3.3.2.1
   H2O + Isochorismate => 2,3-Dihydro-2,3-dihydroxybenzoate + Pyruvate  (cytosol)
   Genes: KEU_RS0118145
2. 2,3-dihydro-2,3-dihydroxybenzoate dehydrogenase, EC 1.3.1.28
   2,3-Dihydro-2,3-dihydroxybenzoate + NAD+ <=> 2,3-Dihydroxybenzoate + H+ + NADH  (cytosol)
   Genes: KEU_RS0118150
Subsystem: Biosynthesis of siderophore group nonribosomal peptides

1. Glucose-1-Phosphate Thymidylyltransferase, EC 2.7.7.24
   dTTP + D-Glucose 1-phosphate + H+ => dTDP-glucose(2-) + Diphosphate  (cytosol)
   Genes: KEU_RS0114065 or KEU_RS0125685 or KEU_RS0106040
2. DTDPglucose 4, 6-Dehydratase, EC 4.2.1.46
   dTDP-glucose(2-) => dTDP-4-dehydro-6-deoxy-alpha-D-glucose(2-) + H2O  (cytosol)
   Genes: KEU_RS0125625 or KEU_RS0106035 or KEU_RS0125655
Subsystem: Nucleotide sugar metabolism

1. B-galactosidase (Lactulose)
   H2O + Lactulose => D-Fructose + D-Galactose  (cytosol)
   Genes: 1078033.4.2781_12.peg
Subsystem: Heparan sulfate degradation

1. glutamyl-tRNA reductase, EC 1.2.1.70
   L-Glutamyl-tRNA(Glu) + H+ + NADPH => L-Glutamate 1-semialdehyde + NADP+ + tRNA (Glu)  (cytosol)
   Genes: KEU_RS0118715
2. Glutamyl-tRNA synthetase, EC 6.1.1.17
   ATP + L-glutamate + tRNA (Glu) => AMP + L-Glutamyl-tRNA(Glu) + Diphosphate  (cytosol)
   Genes: KEU_RS0121715
Subsystem: tRNA Charging

1. Carboxylic Acid Dissociation, EC 4.2.1.1
   CO2 + H2O <=> H+ + Bicarbonate  (cytosol)
   Genes: KEU_RS0113965 or KEU_RS0100550
Subsystem: Miscellaneous

1. Isopentenyl-Diphosphate D-Isomerase, EC 5.3.3.2
   Isopentenyl diphosphate <=> Dimethylallyl diphosphate  (cytosol)
   Genes: KEU_RS0104535
Subsystem: Squalene and cholesterol synthesis

1. Inorganic Diphosphatase, EC 3.6.1.1
   H2O + Diphosphate => H+ + 2 phosphate  (cytosol)
   Genes: KEU_RS0119750
Subsystem: Oxidative phosphorylation

1. RE1944, EC 2.3.1.65
   ATP + Lipoate <=> lipoyl-AMP(1-) + Diphosphate  (cytosol)
   Genes: KEU_RS1000000134485 or KEU_RS1000000134480
Subsystem: Lipoate metabolism

1. Selenophosphate Synthase, EC 2.7.9.3
   ATP + H2O + Selenide => AMP + phosphate + Selenophosphate  (cytosol)
   Genes: KEU_RS0104005
Subsystem: Selenoamino acid metabolism

1. Acetyl-CoA:acetoacetyl-CoA transferase, alpha subunit (EC 2.8.3.8), EC 2.8.3.-
   Naphthyl-2-methyl-succinic acid + Succinyl-CoA <=> Naphthyl-2-methyl-succinyl-CoA + Succinate  (cytosol)
   Genes: KEU_RS0104370 and KEU_RS0104370
Subsystem: Naphthalene degradation